Shigella_flexneri_2a_str._2457T_SEED_model (yw595/SEED): Reactions with no subsystem (part 2 of 4)
Organism: Shigella flexneri 2a str. 2457T
783 reactions and 479 genes.

reaction | equation | compartment | EC | gene rule | PMID
Lysophospholipase L2 (2-acylglycerophosphotidate, n-C16:0) | H2O + 2-hexadecanoyl-sn-glycerol 3-phosphate ⇌ H+ + Glycerol-3-phosphate + Palmitate | cytosol | 3.1.1.5 | peg.3307 | -
Lysophospholipase L2 (2-acylglycerophosphotidate, n-C14:0) | H2O + 2-tetradecanoyl-sn-glycerol 3-phosphate ⇌ H+ + Glycerol-3-phosphate + Myristic acid | cytosol | 3.1.1.5 | peg.3307 | -
isopentadecanoyl-glycerol-3-phosphate O-acyltransferase | Glycerol-3-phosphate + fa3coa → CoA + 1-isopentadecanoyl-sn-glycerol 3-phosphate | cytosol | 2.3.1.15 | (peg.1053 and peg.2836) or (peg.3060) | -
isopentadecanoyl-1-acylglycerol-3-phosphate O-acyltransferase | fa3coa + 1-isopentadecanoyl-sn-glycerol 3-phosphate → CoA + 1,2-diisopentadecanoyl-sn-glycerol 3-phosphate | cytosol | 2.3.1.51 | peg.2800 | -
isopentadecanoyl-phosphatidate cytidylyltransferase | CTP + 1,2-diisopentadecanoyl-sn-glycerol 3-phosphate ⇌ PPi + CDP-1,2-diisopentadecanoylglycerol | cytosol | 2.7.7.41 | (peg.1309) or (peg.161) | -
isopentadecanoyl-CDPdiacylglycerol:sn-glycerol-3-phosphate 3-phosphatidyltransferase | Glycerol-3-phosphate + CDP-1,2-diisopentadecanoylglycerol ⇌ CMP + Diisopentadecanoylphosphatidylglycerophosphate | cytosol | 2.7.8.5 | (peg.1308) or (peg.1785) | -
isopentadecanoyl-Phosphatidylglycerophosphate phosphohydrolase | H2O + Diisopentadecanoylphosphatidylglycerophosphate → Phosphate + H+ + Diisopentadecanoylphosphatidylglycerol | cytosol | 3.1.3.27 | (peg.342) or (peg.1229) | -
isopentadecanoyl-CDPdiacylglycerol-serine O-phosphatidyltransferase | L-Serine + CDP-1,2-diisopentadecanoylglycerol → CMP + H+ + Diisopentadecanoylphosphatidylserine | cytosol | 2.7.8.8 | peg.2415 | -
isopentadecanoyl-phosphatidylserine decarboxylase | 2 H+ + Diisopentadecanoylphosphatidylserine ⇌ CO2 + Diisopentadecanoylphosphatidylethanolamine | cytosol | 4.1.1.65 | peg.3964 | -
isopentadecanoyl-Diacylglycerol kinase | ATP + 1,2-Diisopentadecanoyl-sn-glycerol ⇌ ADP + 1,2-diisopentadecanoyl-sn-glycerol 3-phosphate | cytosol | 2.7.1.107 | peg.3061 | -
glycerol-3-phosphate dehydrogenase (ubiquinone-8) | Glycerol-3-phosphate + Ubiquinone-8 → Glycerone-phosphate + Ubiquinol-8 | cytosol | 1.1.5.3, 1.1.99.5 | (peg.2104 and peg.2105 and peg.2106) or (peg.3720) | -
Phosphatidylglycerol synthase (n-C12:0) | Glycerol-3-phosphate + CDP-1,2-didodecanoylglycerol ⇌ CMP + Phosphatidylglycerophosphate didodecanoyl | cytosol | 2.7.8.5 | (peg.1308) or (peg.1785) | -
phosphatidylglycerol phosphate phosphatase (n-C14:0) | H2O + Phosphatidylglycerophosphate didodecanoyl → Phosphate + H+ + Phosphatidylglycerol didodecanoyl | cytosol | 3.1.3.27 | (peg.342) or (peg.1229) | -
Phospholipase A1 (phosphatidylglycerol, n-C12:0) (periplasm) | H2O + Phosphatidylglycerol didodecanoyl ⇌ H+ + ddca + 2-Acyl-sn-glycero-3-phosphoglycerol dodecanoyl | cytosol | 3.1.1.32 | peg.3311 | -
Phospholipase A1 (phosphatidylethanolamine, n-C12:0) (periplasm) | H2O + phosphatidylethanolamine didodecanoyl ⇌ H+ + ddca + 2-Acyl-sn-glycero-3-phosphoethanolamine dodecanoyl | cytosol | 3.1.1.32 | peg.3311 | -
Lysophospholipase L1 (2-acylglycerophosphoglycerol, n-C12:0) (periplasm) | H2O + 1-Acyl-sn-glycero-3-phosphoglycerol dodecanoyl ⇌ H+ + ddca + Glycerophosphoglycerol | cytosol | 3.1.1.5 | peg.3307 | -
Lysophospholipase L1 (2-acylglycerophosphoethanolamine, n-C12:0) (periplasm) | H2O + 1-Acyl-sn-glycero-3-phosphoethanolamine dodecanoyl ⇌ H+ + Glycerophosphoethanolamine + ddca | cytosol | 3.1.1.5 | peg.3307 | -
Lysophospholipase L2 (2-acylglycerophosphoethanolamine, n-C16:1) | H2O + 2-Acyl-sn-glycero-3-phosphoethanolamine hexadec-9-enoyl ⇌ H+ + Glycerophosphoethanolamine + hexadecenoate | cytosol | 3.1.1.5 | peg.3307 | -
Lysophospholipase L1 (2-acylglycerophosphoethanolamine, n-C16:1) (periplasm) | H2O + 1-Acyl-sn-glycero-3-phosphoethanolamine hexadec-9-enoyl ⇌ H+ + Glycerophosphoethanolamine + hexadecenoate | cytosol | 3.1.1.5 | peg.3307 | -
Lysophospholipase L1 (2-acylglycerophosphoethanolamine, n-C18:1) (periplasm) | H2O + L-2-Lysophosphatidylethanolamine ⇌ H+ + Glycerophosphoethanolamine + octadecenoate | cytosol | 3.1.1.5 | peg.3307 | -
Lysophospholipase L2 (2-acylglycerophosphoethanolamine, n-C18:1) | H2O + 2-Acyl-sn-glycero-3-phosphoethanolamine octadec-11-enoyl ⇌ H+ + Glycerophosphoethanolamine + octadecenoate | cytosol | 3.1.1.5 | peg.3307 | -
Lysophospholipase L1 (2-acylglycerophosphoethanolamine, n-C14:1) (periplasm) | H2O + 1-Acyl-sn-glycero-3-phosphoethanolamine tetradec-7-enoyl ⇌ H+ + Glycerophosphoethanolamine + tetradecenoate | cytosol | 3.1.1.5 | peg.3307 | -
Lysophospholipase L2 (2-acylglycerophosphoethanolamine, n-C14:1) | H2O + 2-Acyl-sn-glycero-3-phosphoethanolamine tetradec-7-enoyl ⇌ H+ + Glycerophosphoethanolamine + tetradecenoate | cytosol | 3.1.1.5 | peg.3307 | -
Lysophospholipase L1 (2-acylglycerophosphoethanolamine, n-C16:0) (periplasm) | H2O + 1-Acyl-sn-glycero-3-phosphoethanolamine hexadecanoyl ⇌ H+ + Palmitate + Glycerophosphoethanolamine | cytosol | 3.1.1.5 | peg.3307 | -
Lysophospholipase L2 (2-acylglycerophosphoethanolamine, n-C16:0) | H2O + 2-Acyl-sn-glycero-3-phosphoethanolamine (n-C16:0) ⇌ H+ + Palmitate + Glycerophosphoethanolamine | cytosol | 3.1.1.5 | peg.3307 | -
Hexadecanoate transport via proton symport | H+ [extracellular] + Palmitate [extracellular] ⇌ H+ [cytosol] + Palmitate [cytosol] | several | - | peg.2194 | -
Phospholipase A1 (phosphatidylethanolamine, n-C16:0) (periplasm) | H2O + phosphatidylethanolamine dihexadecanoyl ⇌ H+ + Palmitate + 2-Acyl-sn-glycero-3-phosphoethanolamine (n-C16:0) | cytosol | 3.1.1.32 | peg.3311 | -
Lysophospholipase L1 (2-acylglycerophosphotidate, n-C16:0) (periplasm) | H2O + 1-hexadecanoyl-sn-glycerol 3-phosphate ⇌ H+ + Glycerol-3-phosphate + Palmitate | cytosol | 3.1.1.5 | peg.3307 | -
anteisoheptadecanoyl-glycerol-3-phosphate O-acyltransferase | Glycerol-3-phosphate + fa12coa → CoA + 1-anteisoheptadecanoyl-sn-glycerol 3-phosphate | cytosol | 2.3.1.15 | (peg.1053 and peg.2836) or (peg.3060) | -
anteisoheptadecanoyl-1-acylglycerol-3-phosphate O-acyltransferase | fa12coa + 1-anteisoheptadecanoyl-sn-glycerol 3-phosphate → CoA + 1,2-dianteisoheptadecanoyl-sn-glycerol 3-phosphate | cytosol | 2.3.1.51 | peg.2800 | -
anteisoheptadecanoyl-phosphatidate cytidylyltransferase | CTP + 1,2-dianteisoheptadecanoyl-sn-glycerol 3-phosphate ⇌ PPi + CDP-1,2-dianteisoheptadecanoylglycerol | cytosol | 2.7.7.41 | (peg.1309) or (peg.161) | -
anteisoheptadecanoyl-CDPdiacylglycerol-serine O-phosphatidyltransferase | L-Serine + CDP-1,2-dianteisoheptadecanoylglycerol → CMP + H+ + Dianteisoheptadecanoylphosphatidylserine | cytosol | 2.7.8.8 | peg.2415 | -
anteisoheptadecanoyl-phosphatidylserine decarboxylase | 2 H+ + Dianteisoheptadecanoylphosphatidylserine ⇌ CO2 + Dianteisoheptadecanoylphosphatidylethanolamine | cytosol | 4.1.1.65 | peg.3964 | -
anteisoheptadecanoyl-CDPdiacylglycerol:sn-glycerol-3-phosphate 3-phosphatidyltransferase | Glycerol-3-phosphate + CDP-1,2-dianteisoheptadecanoylglycerol ⇌ CMP + Dianteisoheptadecanoylphosphatidylglycerophosphate | cytosol | 2.7.8.5 | (peg.1308) or (peg.1785) | -
anteisoheptadecanoyl-Phosphatidylglycerophosphate phosphohydrolase | H2O + Dianteisoheptadecanoylphosphatidylglycerophosphate → Phosphate + H+ + Dianteisoheptadecanoylphosphatidylglycerol | cytosol | 3.1.3.27 | (peg.342) or (peg.1229) | -
anteisoheptadecanoyl-cardiolipin synthase | 2 Dianteisoheptadecanoylphosphatidylglycerol ⇌ Glycerol + Anteisoheptadecanoylcardiolipin (B. subtilis) | cytosol | - | (peg.1199) or (peg.703) | -
anteisopentadecanoyl-cardiolipin synthase | 2 Dianteisopentadecanoylphosphatidylglycerol ⇌ Glycerol + Anteisopentadecanoylcardiolipin (B. subtilis) | cytosol | - | (peg.1199) or (peg.703) | -
stearoyl-cardiolipin synthase | 2 Phosphatidylglycerol dioctadecanoyl ⇌ Glycerol + Stearoylcardiolipin (B. subtilis) | cytosol | - | (peg.1199) or (peg.703) | -
glycerol transport in/out via diffusion reversible | Glycerol [cytosol] ⇌ Glycerol [extracellular] | several | - | peg.3209 | -
myristoyl-cardiolipin synthase | 2 Phosphatidylglycerol ditetradecanoyl ⇌ Glycerol + Myristoylcardiolipin (B. subtilis) | cytosol | - | (peg.1199) or (peg.703) | -
anteisoheptadecanoyl-Diacylglycerol kinase | ATP + 1,2-Dianteisoheptadecanoyl-sn-glycerol ⇌ ADP + 1,2-dianteisoheptadecanoyl-sn-glycerol 3-phosphate | cytosol | 2.7.1.107 | peg.3061 | -
Lysophospholipase L1 (2-acylglycerophosphotidate, n-C12:0) (periplasm) | H2O + 1-dodecanoyl-sn-glycerol 3-phosphate ⇌ H+ + Glycerol-3-phosphate + ddca | cytosol | 3.1.1.5 | peg.3307 | -
myristoyl-glycerol-3-phosphate O-acyltransferase | Glycerol-3-phosphate + Myristoyl-CoA → CoA + 1-tetradecanoyl-sn-glycerol 3-phosphate | cytosol | 2.3.1.15 | (peg.1053 and peg.2836) or (peg.3060) | -
Phospholipase A2 (phosphatidate, n-C14:0) (periplasm) | H2O + 1,2-ditetradecanoyl-sn-glycerol 3-phosphate ⇌ H+ + Myristic acid + 1-tetradecanoyl-sn-glycerol 3-phosphate | cytosol | 3.1.1.4 | peg.3311 | -
Phospholipase A2 (phosphatidylglycerol, n-C14:0) (periplasm) | H2O + Phosphatidylglycerol ditetradecanoyl ⇌ H+ + Myristic acid + 1-Acyl-sn-glycero-3-phosphoglycerol tetradecanoyl | cytosol | 3.1.1.4 | peg.3311 | -
fatty-acid--CoA ligase (tetradecanoate) | ATP + CoA + H+ + Myristic acid → PPi + AMP + Myristoyl-CoA | cytosol | 6.2.1.3 | (peg.1370) or (peg.1461) or (peg.2758) | -
myristoyl-1-acylglycerol-3-phosphate O-acyltransferase | Myristoyl-CoA + 1-tetradecanoyl-sn-glycerol 3-phosphate → CoA + 1,2-ditetradecanoyl-sn-glycerol 3-phosphate | cytosol | 2.3.1.51 | peg.2800 | -
CDP-diacylglycerol synthetase (n-C14:0) | CTP + 1,2-ditetradecanoyl-sn-glycerol 3-phosphate ⇌ PPi + CDP-1,2-ditetradecanoylglycerol | cytosol | 2.7.7.41 | (peg.1309) or (peg.161) | -
Phosphatidylserine syntase (n-C14:0) | L-Serine + CDP-1,2-ditetradecanoylglycerol → CMP + H+ + phosphatidylserine ditetradecanoyl | cytosol | 2.7.8.8 | peg.2415 | -
Phosphatidylserine decarboxylase (n-C14:0) | 2 H+ + phosphatidylserine ditetradecanoyl ⇌ CO2 + phosphatidylethanolamine ditetradecanoyl | cytosol | 4.1.1.65 | peg.3964 | -
Phospholipase A2 (phosphatidylethanolamine, n-C14:0) (periplasm) | H2O + phosphatidylethanolamine ditetradecanoyl ⇌ H+ + Myristic acid + 1-Acyl-sn-glycero-3-phosphoethanolamine tetradecanoyl | cytosol | 3.1.1.4 | peg.3311 | -
Lysophospholipase L1 (2-acylglycerophosphoglycerol, n-C14:0) (periplasm) | H2O + 1-Acyl-sn-glycero-3-phosphoglycerol tetradecanoyl ⇌ H+ + Glycerophosphoglycerol + Myristic acid | cytosol | 3.1.1.5 | peg.3307 | -
Lysophospholipase L2 (2-acylglycerophosphoglycerol, n-C18:1) | H2O + 2-Acyl-sn-glycero-3-phosphoglycerol octadec-11-enoyl ⇌ H+ + Glycerophosphoglycerol + octadecenoate | cytosol | 3.1.1.5 | peg.3307 | -
Lysophospholipase L1 (2-acylglycerophosphoglycerol, n-C16:1) (periplasm) | H2O + 1-Acyl-sn-glycero-3-phosphoglycerol hexadec-9-enoyl ⇌ H+ + Glycerophosphoglycerol + hexadecenoate | cytosol | 3.1.1.5 | peg.3307 | -
Lysophospholipase L1 (2-acylglycerophosphoglycerol, n-C18:1) (periplasm) | H2O + 1-Acyl-sn-glycero-3-phosphoglycerol octadec-11-enoyl ⇌ H+ + Glycerophosphoglycerol + octadecenoate | cytosol | 3.1.1.5 | peg.3307 | -
Lysophospholipase L2 (2-acylglycerophosphoglycerol, n-C12:0) | H2O + 2-Acyl-sn-glycero-3-phosphoglycerol dodecanoyl ⇌ H+ + ddca + Glycerophosphoglycerol | cytosol | 3.1.1.5 | peg.3307 | -
Phospholipase A2 (phosphatidylethanolamine, n-C12:0) (periplasm) | H2O + phosphatidylethanolamine didodecanoyl ⇌ H+ + ddca + 1-Acyl-sn-glycero-3-phosphoethanolamine dodecanoyl | cytosol | 3.1.1.4 | peg.3311 | -
Phospholipase A1 (phosphatidate, n-C12:0) (periplasm) | H2O + 1,2-didodecanoyl-sn-glycerol 3-phosphate ⇌ H+ + ddca + 2-dodecanoyl-sn-glycerol 3-phosphate | cytosol | 3.1.1.32 | peg.3311 | -
Lysophospholipase L2 (2-acylglycerophosphotidate, n-C12:0) | H2O + 2-dodecanoyl-sn-glycerol 3-phosphate ⇌ H+ + Glycerol-3-phosphate + ddca | cytosol | 3.1.1.5 | peg.3307 | -
glycerol-3-phosphate acyltransferase (C16:0) | Glycerol-3-phosphate + Palmitoyl-ACP → ACP + 1-hexadecanoyl-sn-glycerol 3-phosphate | cytosol | 2.3.1.15 | (peg.1053 and peg.2836) or (peg.3060) | -
13-methyl-tetra-decanoyl-ACP:[acyl-carrier-protein] transferase | CoA + 13-methyl-tetra-decanoyl-ACP ⇌ fa3coa + ACP | cytosol | 2.3.1.0 | peg.1055 | -
12-methyl-tetra-decanoyl-ACP:[acyl-carrier-protein] transferase | CoA + 12-methyl-tetra-decanoyl-ACP ⇌ fa4coa + ACP | cytosol | 2.3.1.0 | peg.1055 | -
anteisopentadecanoyl-glycerol-3-phosphate O-acyltransferase | Glycerol-3-phosphate + fa4coa → CoA + 1-anteisopentadecanoyl-sn-glycerol 3-phosphate | cytosol | 2.3.1.15 | (peg.1053 and peg.2836) or (peg.3060) | -
anteisopentadecanoyl-1-acylglycerol-3-phosphate O-acyltransferase | fa4coa + 1-anteisopentadecanoyl-sn-glycerol 3-phosphate → CoA + 1,2-dianteisopentadecanoyl-sn-glycerol 3-phosphate | cytosol | 2.3.1.51 | peg.2800 | -
anteisopentadecanoyl-Diacylglycerol kinase | ATP + 1,2-Dianteisopentadecanoyl-sn-glycerol ⇌ ADP + 1,2-dianteisopentadecanoyl-sn-glycerol 3-phosphate | cytosol | 2.7.1.107 | peg.3061 | -
anteisopentadecanoyl-phosphatidate cytidylyltransferase | CTP + 1,2-dianteisopentadecanoyl-sn-glycerol 3-phosphate ⇌ PPi + CDP-1,2-dianteisopentadecanoylglycerol | cytosol | 2.7.7.41 | (peg.1309) or (peg.161) | -
anteisopentadecanoyl-CDPdiacylglycerol-serine O-phosphatidyltransferase | L-Serine + CDP-1,2-dianteisopentadecanoylglycerol → CMP + H+ + Dianteisopentadecanoylphosphatidylserine | cytosol | 2.7.8.8 | peg.2415 | -
anteisopentadecanoyl-phosphatidylserine decarboxylase | 2 H+ + Dianteisopentadecanoylphosphatidylserine ⇌ CO2 + Dianteisopentadecanoylphosphatidylethanolamine | cytosol | 4.1.1.65 | peg.3964 | -
anteisopentadecanoyl-CDPdiacylglycerol:sn-glycerol-3-phosphate 3-phosphatidyltransferase | Glycerol-3-phosphate + CDP-1,2-dianteisopentadecanoylglycerol ⇌ CMP + Dianteisopentadecanoylphosphatidylglycerophosphate | cytosol | 2.7.8.5 | (peg.1308) or (peg.1785) | -
anteisopentadecanoyl-Phosphatidylglycerophosphate phosphohydrolase | H2O + Dianteisopentadecanoylphosphatidylglycerophosphate → Phosphate + H+ + Dianteisopentadecanoylphosphatidylglycerol | cytosol | 3.1.3.27 | (peg.342) or (peg.1229) | -
2-methylbutanoyl-CoA:[acyl-carrier-protein] transferase | 2-Methylbutyryl-CoA + ACP ⇌ CoA + 2-methylbutyryl-ACP | cytosol | 2.3.1.0 | peg.1055 | -
4-methyl-3-oxo-hexanoyl-ACP:malonyl-[acyl-carrier-protein] C-acyltransferase (decarboxylating) | H+ + Malonyl-acyl-carrierprotein- + 2-methylbutyryl-ACP → CO2 + ACP + 4-methyl-3-oxo-hexanoyl-ACP | cytosol | 2.3.1.0 | peg.1054 and peg.1058 | -
tetradecanoyl-ACP:[acyl-carrier-protein] transferase | CoA + Myristoyl-ACP ⇌ Myristoyl-CoA + ACP | cytosol | 2.3.1.1 | peg.1055 | -
14-methyl-hexa-decanoyl-ACP:[acyl-carrier-protein] transferase | CoA + 14-methyl-hexa-decanoyl-ACP ⇌ fa12coa + ACP | cytosol | 2.3.1.0 | peg.1055 | -
15-methyl-hexa-decanoyl-ACP:[acyl-carrier-protein] transferase | CoA + 15-methyl-hexa-decanoyl-ACP ⇌ fa11coa + ACP | cytosol | 2.3.1.0 | peg.1055 | -
isoheptadecanoyl-glycerol-3-phosphate O-acyltransferase | Glycerol-3-phosphate + fa11coa → CoA + 1-isoheptadecanoyl-sn-glycerol 3-phosphate | cytosol | 2.3.1.15 | (peg.1053 and peg.2836) or (peg.3060) | -
stearyl-ACP:[acyl-carrier-protein] transferase | CoA + Octodecanoyl-ACP ⇌ strcoa + ACP | cytosol | 2.3.1.3 | peg.1055 | -
stearoyl-glycerol-3-phosphate O-acyltransferase | Glycerol-3-phosphate + strcoa → CoA + 1-octadecanoyl-sn-glycerol 3-phosphate | cytosol | 2.3.1.15 | (peg.1053 and peg.2836) or (peg.3060) | -
Lysophospholipase L1 (2-acylglycerophosphotidate, n-C18:0) (periplasm) | H2O + 1-octadecanoyl-sn-glycerol 3-phosphate ⇌ H+ + Glycerol-3-phosphate + ocdca | cytosol | 3.1.1.5 | peg.3307 | -
Phosphatidylglycerol synthase (n-C16:0) | Glycerol-3-phosphate + CDP-1,2-dihexadecanoylglycerol ⇌ CMP + Phosphatidylglycerophosphate dihexadecanoyl | cytosol | 2.7.8.5 | (peg.1308) or (peg.1785) | -
phosphatidylglycerol phosphate phosphatase (n-C16:0) | H2O + Phosphatidylglycerophosphate dihexadecanoyl → Phosphate + H+ + Phosphatidylglycerol dihexadecanoyl | cytosol | 3.1.3.27 | (peg.342) or (peg.1229) | -
glycerol-3-phosphate acyltransferase (C14:1) | Glycerol-3-phosphate + Tetradecenoyl-ACP → ACP + 1-tetradec-7-enoyl-sn-glycerol 3-phosphate | cytosol | 2.3.1.15 | (peg.1053 and peg.2836) or (peg.3060) | -
Phospholipase A2 (phosphatidate, n-C14:1) (periplasm) | H2O + 1,2-ditetradec-7-enoyl-sn-glycerol 3-phosphate ⇌ H+ + tetradecenoate + 1-tetradec-7-enoyl-sn-glycerol 3-phosphate | cytosol | 3.1.1.4 | peg.3311 | -
Phospholipase A1 (phosphatidate, n-C14:1) (periplasm) | H2O + 1,2-ditetradec-7-enoyl-sn-glycerol 3-phosphate ⇌ H+ + tetradecenoate + 2-tetradec-7-enoyl-sn-glycerol 3-phosphate | cytosol | 3.1.1.32 | peg.3311 | -
Phospholipase A1 (phosphatidylethanolamine, n-C14:1) (periplasm) | H2O + phosphatidylethanolamine ditetradec-7-enoyl ⇌ H+ + tetradecenoate + 2-Acyl-sn-glycero-3-phosphoethanolamine tetradec-7-enoyl | cytosol | 3.1.1.32 | peg.3311 | -
Lysophospholipase L2 (2-acylglycerophosphoglycerol, n-C14:1) | H2O + 2-Acyl-sn-glycero-3-phosphoglycerol tetradec-7-enoyl ⇌ H+ + Glycerophosphoglycerol + tetradecenoate | cytosol | 3.1.1.5 | peg.3307 | -
Lysophospholipase L2 (2-acylglycerophosphoglycerol, n-C16:1) | H2O + 2-Acyl-sn-glycero-3-phosphoglycerol hexadec-9-enoyl ⇌ H+ + Glycerophosphoglycerol + hexadecenoate | cytosol | 3.1.1.5 | peg.3307 | -
Lysophospholipase L1 (2-acylglycerophosphoglycerol, n-C14:1) (periplasm) | H2O + 1-Acyl-sn-glycero-3-phosphoglycerol tetradec-7-enoyl ⇌ H+ + Glycerophosphoglycerol + tetradecenoate | cytosol | 3.1.1.5 | peg.3307 | -
Lysophospholipase L1 (2-acylglycerophosphoglycerol, n-C18:0) (periplasm) | H2O + 1-Acyl-sn-glycero-3-phosphoglycerol octadecanoyl ⇌ H+ + ocdca + Glycerophosphoglycerol | cytosol | 3.1.1.5 | peg.3307 | -
Lysophospholipase L2 (2-acylglycerophosphoethanolamine, n-C18:0) | H2O + 2-Acyl-sn-glycero-3-phosphoethanolamine (n-C18:0) ⇌ H+ + Glycerophosphoethanolamine + ocdca | cytosol | 3.1.1.5 | peg.3307 | -
Lysophospholipase L1 (2-acylglycerophosphoethanolamine, n-C14:0) (periplasm) | H2O + 1-Acyl-sn-glycero-3-phosphoethanolamine tetradecanoyl ⇌ H+ + Glycerophosphoethanolamine + Myristic acid | cytosol | 3.1.1.5 | peg.3307 | -
Lysophospholipase L2 (2-acylglycerophosphoethanolamine, n-C14:0) | H2O + 2-Acyl-sn-glycero-3-phosphoethanolamine tetradecanoyl ⇌ H+ + Glycerophosphoethanolamine + Myristic acid | cytosol | 3.1.1.5 | peg.3307 | -
Lysophospholipase L2 (2-acylglycerophosphoethanolamine, n-C12:0) | H2O + 2-Acyl-sn-glycero-3-phosphoethanolamine dodecanoyl ⇌ H+ + Glycerophosphoethanolamine + ddca | cytosol | 3.1.1.5 | peg.3307 | -
Phospholipase A2 (phosphatidylglycerol, n-C12:0) (periplasm) | H2O + Phosphatidylglycerol didodecanoyl ⇌ H+ + ddca + 1-Acyl-sn-glycero-3-phosphoglycerol dodecanoyl | cytosol | 3.1.1.4 | peg.3311 | -
Phospholipase A2 (phosphatidate, n-C12:0) (periplasm) | H2O + 1,2-didodecanoyl-sn-glycerol 3-phosphate ⇌ H+ + ddca + 1-dodecanoyl-sn-glycerol 3-phosphate | cytosol | 3.1.1.4 | peg.3311 | -
1-tetradecanoyl-sn-glycerol 3-phosphate O-acyltransferase (n-C12:0) | Dodecanoyl-ACP + 1-dodecanoyl-sn-glycerol 3-phosphate → ACP + 1,2-didodecanoyl-sn-glycerol 3-phosphate | cytosol | 2.3.1.51 | peg.2800 | -
diacylglycerol kinase (n-C12:0) | ATP + 1,2-Diacyl-sn-glycerol didodecanoyl ⇌ ADP + 1,2-didodecanoyl-sn-glycerol 3-phosphate | cytosol | 2.7.1.107 | peg.3061 | -
CDP-diacylglycerol synthetase (n-C12:0) | CTP + 1,2-didodecanoyl-sn-glycerol 3-phosphate ⇌ PPi + CDP-1,2-didodecanoylglycerol | cytosol | 2.7.7.41 | (peg.1309) or (peg.161) | -
Phosphatidylserine syntase (n-C12:0) | L-Serine + CDP-1,2-didodecanoylglycerol → CMP + H+ + phosphatidylserine didodecanoyl | cytosol | 2.7.8.8 | peg.2415 | -
Phosphatidylserine decarboxylase (n-C12:0) | 2 H+ + phosphatidylserine didodecanoyl ⇌ CO2 + phosphatidylethanolamine didodecanoyl | cytosol | 4.1.1.65 | peg.3964 | -
CDP-Diacylglycerol pyrophostatase (n-C12:0) | H2O + CDP-1,2-didodecanoylglycerol → CMP + 1,2-didodecanoyl-sn-glycerol 3-phosphate | cytosol | 3.6.1.26 | peg.3217 | -
Phospholipase A1 (phosphatidate, n-C14:0) (periplasm) | H2O + 1,2-ditetradecanoyl-sn-glycerol 3-phosphate ⇌ H+ + Myristic acid + 2-tetradecanoyl-sn-glycerol 3-phosphate | cytosol | 3.1.1.32 | peg.3311 | -
Phospholipase A1 (phosphatidylethanolamine, n-C14:0) (periplasm) | H2O + phosphatidylethanolamine ditetradecanoyl ⇌ H+ + Myristic acid + 2-Acyl-sn-glycero-3-phosphoethanolamine tetradecanoyl | cytosol | 3.1.1.32 | peg.3311 | -
Phospholipase A1 (phosphatidylglycerol, n-C14:0) (periplasm) | H2O + Phosphatidylglycerol ditetradecanoyl ⇌ H+ + Myristic acid + 2-Acyl-sn-glycero-3-phosphoglycerol tetradecanoyl | cytosol | 3.1.1.32 | peg.3311 | -
Lysophospholipase L1 (2-acylglycerophosphotidate, n-C14:0) (periplasm) | H2O + 1-tetradecanoyl-sn-glycerol 3-phosphate ⇌ H+ + Glycerol-3-phosphate + Myristic acid | cytosol | 3.1.1.5 | peg.3307 | -
glycerol-3-phosphate acyltransferase (C12:0) | Glycerol-3-phosphate + Dodecanoyl-ACP → ACP + 1-dodecanoyl-sn-glycerol 3-phosphate | cytosol | 2.3.1.15 | (peg.1053 and peg.2836) or (peg.3060) | -
Phosphatidylglycerol synthase (n-C16:1) | Glycerol-3-phosphate + CDP-1,2-dihexadec-9-enoylglycerol ⇌ CMP + Phosphatidylglycerophosphate dihexadec-9-enoyl | cytosol | 2.7.8.5 | (peg.1308) or (peg.1785) | -
phosphatidylglycerol phosphate phosphatase (n-C16:1) | H2O + Phosphatidylglycerophosphate dihexadec-9-enoyl → Phosphate + H+ + Phosphatidylglycerol dihexadec-9-enoyl | cytosol | 3.1.3.27 | (peg.342) or (peg.1229) | -
Phospholipase A1 (phosphatidylglycerol, n-C16:1) (periplasm) | H2O + Phosphatidylglycerol dihexadec-9-enoyl ⇌ H+ + hexadecenoate + 2-Acyl-sn-glycero-3-phosphoglycerol hexadec-9-enoyl | cytosol | 3.1.1.32 | peg.3311 | -
Phospholipase A1 (phosphatidylethanolamine, n-C16:1) (periplasm) | H2O + phosphatidylethanolamine dihexadec-9enoyl ⇌ H+ + hexadecenoate + 2-Acyl-sn-glycero-3-phosphoethanolamine hexadec-9-enoyl | cytosol | 3.1.1.32 | peg.3311 | -
Phospholipase A1 (phosphatidate, n-C16:1) (periplasm) | H2O + 1,2-dihexadec-9-enoyl-sn-glycerol 3-phosphate ⇌ H+ + hexadecenoate + 2-hexadec-9-enoyl-sn-glycerol 3-phosphate | cytosol | 3.1.1.32 | peg.3311 | -
Lysophospholipase L2 (2-acylglycerophosphotidate, n-C16:1) | H2O + 2-hexadec-9-enoyl-sn-glycerol 3-phosphate ⇌ H+ + Glycerol-3-phosphate + hexadecenoate | cytosol | 3.1.1.5 | peg.3307 | -
Lysophospholipase L2 (2-acylglycerophosphotidate, n-C14:1) | H2O + 2-tetradec-7-enoyl-sn-glycerol 3-phosphate ⇌ H+ + Glycerol-3-phosphate + tetradecenoate | cytosol | 3.1.1.5 | peg.3307 | -
glycerol-3-phosphate acyltransferase (C18:0) | Glycerol-3-phosphate + Octadecanoyl-ACP → ACP + 1-octadecanoyl-sn-glycerol 3-phosphate | cytosol | 2.3.1.15 | (peg.1053 and peg.2836) or (peg.3060) | -
1-octadecanoyl-sn-glycerol 3-phosphate O-acyltransferase (n-C18:0) | Octadecanoyl-ACP + 1-octadecanoyl-sn-glycerol 3-phosphate → ACP + 1,2-dioctadecanoyl-sn-glycerol 3-phosphate | cytosol | 2.3.1.51 | peg.2800 | -
glycerol-3-phosphate transport in via proton symport | H+ [extracellular] + Glycerol-3-phosphate [extracellular] ⇌ H+ [cytosol] + Glycerol-3-phosphate [cytosol] | several | - | peg.2103 | -
glycerol-3-phosphate dehydrogenase (demethylmenaquinone-8) | Glycerol-3-phosphate + 2-Demethylmenaquinone 8 → Glycerone-phosphate + 2-Demethylmenaquinol 8 | cytosol | 1.1.5.3, 1.1.99.5 | (peg.2104 and peg.2105 and peg.2106) or (peg.3720) | -
fumarate reductase | Fumarate + 2-Demethylmenaquinol 8 ⇌ Succinate + 2-Demethylmenaquinone 8 | cytosol | 1.3.99.1 | (peg.3957 and peg.3958 and peg.3959 and peg.3960) or (peg.3957 and peg.3958 and peg.3959 and peg.3960 and peg.542 and peg.543 and peg.544 and peg.545) or (peg.542 and peg.543 and peg.544 and peg.545) | -
fumarate reductase | Fumarate + Menaquinol 8 ⇌ Succinate + Menaquinone 8 | cytosol | 1.3.99.1 | (peg.3957 and peg.3958 and peg.3959 and peg.3960) or (peg.3957 and peg.3958 and peg.3959 and peg.3960 and peg.542 and peg.543 and peg.544 and peg.545) or (peg.542 and peg.543 and peg.544 and peg.545) | -
succinate transporter in/out via proton symport | Succinate [extracellular] + H+ [extracellular] ⇌ Succinate [cytosol] + H+ [cytosol] | several | 2.A.56.-.- | (peg.2701 and peg.2702) or (peg.618) | -
Succintate transport via proton symport (3 H) | Succinate [extracellular] + 3 H+ [extracellular] ⇌ Succinate [cytosol] + 3 H+ [cytosol] | several | - | peg.3121 and peg.3942 | -
succinate transport via proton symport (2 H) | Succinate [extracellular] + 2 H+ [extracellular] ⇌ Succinate [cytosol] + 2 H+ [cytosol] | several | - | peg.3619 | -
succinate dehydrogenase (irreversible) | Succinate + Ubiquinone-8 ⇌ Fumarate + Ubiquinol-8 | cytosol | 1.3.99.1 | (peg.3957 and peg.3958 and peg.3959 and peg.3960) or (peg.3957 and peg.3958 and peg.3959 and peg.3960 and peg.542 and peg.543 and peg.544 and peg.545) or (peg.542 and peg.543 and peg.544 and peg.545) | -
fumarate transport in/out via proton symport | H+ [extracellular] + Fumarate [extracellular] ⇌ H+ [cytosol] + Fumarate [cytosol] | several | 2.A.56.-.- | (peg.2701 and peg.2702) or (peg.618) | -
Fumarate transport via proton symport (2 H) | 2 H+ [extracellular] + Fumarate [extracellular] ⇌ 2 H+ [cytosol] + Fumarate [cytosol] | several | - | peg.3619 | -
protoporphyrinogen oxidase (anaerobic) | 3 Fumarate + ProtoporphyrinogenIX ⇌ 3 Succinate + Protoporphyrin | cytosol | 1.3.3.4 | peg.3284 | -
Trimethylamine N-oxide reductase (menaquinol 8) | H+ [extracellular] + (CH3)3NO [extracellular] + Menaquinol 8 [cytosol] ⇌ H2O [extracellular] + (CH3)3N [extracellular] + Menaquinone 8 [cytosol] | several | - | (peg.1749 and peg.1750) or (peg.962) | -
Trimethylamine N-oxide reductase (demethylmenaquinol 8) | H+ [extracellular] + (CH3)3NO [extracellular] + 2-Demethylmenaquinol 8 [cytosol] ⇌ H2O [extracellular] + (CH3)3N [extracellular] + 2-Demethylmenaquinone 8 [cytosol] | several | - | (peg.1749 and peg.1750) or (peg.962) | -
NADH dehydrogenase (demethylmenaquinone-8 & 0 protons) | NADH + H+ + 2-Demethylmenaquinone 8 → NAD + 2-Demethylmenaquinol 8 | cytosol | 1.6.5.2, 1.6.5.3 | peg.1071 | -
Dimethyl sulfoxide reductase (Demethylmenaquinol 8) | DMSO + 2-Demethylmenaquinol 8 ⇌ H2O + Methyl sulfide + 2-Demethylmenaquinone 8 | cytosol | - | (peg.810 and peg.811 and peg.812) or (peg.1533 and peg.1534) | -
Dimethyl sulfoxide reductase (Menaquinol 8) | DMSO + Menaquinol 8 ⇌ H2O + Methyl sulfide + Menaquinone 8 | cytosol | - | (peg.810 and peg.811 and peg.812) or (peg.1533 and peg.1534) | -
NADH dehydrogenase (menaquinone-8 & 0 protons) | NADH + H+ + Menaquinone 8 → NAD + Menaquinol 8 | cytosol | 1.6.5.3 | peg.1071 | -
cytochrome oxidase bd (menaquinol-8: 2 protons) | 0.5 O2 [cytosol] + 2 H+ [cytosol] + Menaquinol 8 [cytosol] → H2O [cytosol] + 2 H+ [extracellular] + Menaquinone 8 [cytosol] | several | - | (peg.357 and peg.358) or (peg.532 and peg.533) or (peg.545) or (peg.945 and peg.946) | -
Nitrate reductase (Menaquinol-8) | 2 H+ [cytosol] + Nitrate [cytosol] + Menaquinol 8 [cytosol] ⇌ H2O [cytosol] + 2 H+ [extracellular] + Nitrite [cytosol] + Menaquinone 8 [cytosol] | several | - | (peg.1177 and peg.1178 and peg.1179 and peg.1180) or (peg.2075) or (peg.3778) | -
ammonium-hydroxide:NAD(P)+ oxidoreductase | 3 NADPH + 5 H+ + Nitrite → 2 H2O + 3 NADP + NH3 | cytosol | 1.7.1.4 | peg.3777 and peg.3778 | -
ammonia:ferricytochrome-c oxidoreductase | 2 H2O + NH3 + 6 Cytochrome c3+ ⇌ 8 H+ + Nitrite + 6 Cytochrome c2+ | cytosol | 1.7.2.2 | peg.3088 | -
ammonium-hydroxide:NADP+ oxidoreductase | 3 NADH + 5 H+ + Nitrite → 2 H2O + 3 NAD + NH3 | cytosol | 1.7.1.4 | peg.3777 and peg.3778 | -
Nitrate reductase (Ubiquinol-8) | 2 H+ [cytosol] + Nitrate [cytosol] + Ubiquinol-8 [cytosol] ⇌ H2O [cytosol] + 2 H+ [extracellular] + Nitrite [cytosol] + Ubiquinone-8 [cytosol] | several | 1.7.99.4 | (peg.1177 and peg.1178 and peg.1179 and peg.1180) or (peg.2071 and peg.2072 and peg.2073 and peg.2074 and peg.2075) | -
nitrite transport in via proton symport | H+ [extracellular] + Nitrite [extracellular] ⇌ H+ [cytosol] + Nitrite [cytosol] | several | - | (peg.1176) or (peg.1664) | -
Hydrogenase (menaquinone8: 2 protons) | 2 H+ [cytosol] + H2 [cytosol] + Menaquinone 8 [cytosol] → 2 H+ [extracellular] + Menaquinol 8 [cytosol] | several | 1.18.99.1 | (peg.2781 and peg.2778) or (peg.940) | -
Trimethylamine N-oxide reductase (menaquinol 8) | H+ + (CH3)3NO + Menaquinol 8 ⇌ H2O + (CH3)3N + Menaquinone 8 | cytosol | - | (peg.810 and peg.811 and peg.812) or (peg.1533 and peg.1534) | -
Trimethylamine N-oxide reductase (demethylmenaquinol 8) | H+ + (CH3)3NO + 2-Demethylmenaquinol 8 ⇌ H2O + (CH3)3N + 2-Demethylmenaquinone 8 | cytosol | - | (peg.810 and peg.811 and peg.812) or (peg.1533 and peg.1534) | -
Hydrogenase (Demethylmenaquinone-8: 2 protons) | 2 H+ [cytosol] + H2 [cytosol] + 2-Demethylmenaquinone 8 [cytosol] → 2 H+ [extracellular] + 2-Demethylmenaquinol 8 [cytosol] | several | 1.18.99.1 | (peg.2781 and peg.2778) or (peg.940) | -
S-adenosylmethione:2-demethylmenaquinone methyltransferase | S-Adenosyl-L-methionine + 2-Demethylmenaquinone 8 → S-Adenosyl-homocysteine + H+ + Menaquinone 8 | cytosol | - | peg.3299 | -
Methyltransferase | S-Adenosyl-homocysteine + H+ + 5-Methyltetrahydropteroyltri-L-glutamate ⇌ S-Adenosyl-L-methionine + Tetrahydropteroyltri-L-glutamate | cytosol | 2.1.1.- | peg.3303 | -
Biotin synthase | S-Adenosyl-L-methionine + S + Dethiobiotin → L-Methionine + H+ + BIOT + 5'-Deoxyadenosine | cytosol | 2.8.1.6 | peg.689 | -
Biotin sulfoxide reductase | NADH + H+ + d-biotin d-sulfoxide ⇌ H2O + NAD + BIOT | cytosol | - | peg.3599 | -
Biotin sulfoxide reductase | NADPH + H+ + d-biotin d-sulfoxide ⇌ H2O + NADP + BIOT | cytosol | - | peg.3599 | -
3-demethylubiquinone-9 3-o-methyltransferase | S-Adenosyl-L-methionine + 2-Octaprenyl-3-methyl-5-hydroxy-6-methoxy-1,4-benzoquinone ⇌ S-Adenosyl-homocysteine + Ubiquinone-8 | cytosol | 2.1.1.64 | peg.2094 | -
S-adenosyl-L-methionine:(E)-prop-1-ene-1,2,3-tricarboxylate | S-Adenosyl-L-methionine + trans-Aconitate ⇌ S-Adenosyl-homocysteine + (E)-3-(Methoxycarbonyl)pent-2-enedioate | cytosol | 2.1.1.144 | peg.1507 | -
L-Lactate dehydrogenase (menaquinone) | L-Lactate + Menaquinone 8 → Pyruvate + Menaquinol 8 | cytosol | 1.1.2.3 | peg.3548 | -
glycerol-3-phosphate dehydrogenase (menaquinone-8) | Glycerol-3-phosphate + Menaquinone 8 → Glycerone-phosphate + Menaquinol 8 | cytosol | 1.1.99.5 | (peg.2104 and peg.2105 and peg.2106) or (peg.3720) | -
dihydroorotic acid (menaquinone-8) | S-Dihydroorotate + Menaquinone 8 → Orotate + Menaquinol 8 | cytosol | 1.3.3.1 | peg.911 | -
Orotidine-5'-phosphate:pyrophosphate phosphoribosyltransferase | PRPP + Orotate → PPi + Orotidylic acid | cytosol | 2.4.2.10 | peg.3511 | -
Orotidine-5'-phosphate carboxy-lyase | H+ + Orotidylic acid → CO2 + UMP | cytosol | 4.1.1.23 | peg.1232 | -
Phosphatidylglycerol synthase (n-C18:1) | Glycerol-3-phosphate + CDP-1,2-dioctadec-11-enoylglycerol ⇌ CMP + Phosphatidylglycerophosphate dioctadec-11-enoyl | cytosol | 2.7.8.5 | (peg.1308) or (peg.1785) | -
phosphatidylglycerol phosphate phosphatase (n-C18:1) | H2O + Phosphatidylglycerophosphate dioctadec-11-enoyl → Phosphate + H+ + Phosphatidylglycerol dioctadec-11-enoyl | cytosol | 3.1.3.27 | (peg.342) or (peg.1229) | -
Phospholipase A2 (phosphatidylglycerol, n-C18:1) (periplasm) | H2O + Phosphatidylglycerol dioctadec-11-enoyl ⇌ H+ + octadecenoate + 1-Acyl-sn-glycero-3-phosphoglycerol octadec-11-enoyl | cytosol | 3.1.1.4 | peg.3311 | -
Phospholipase A2 (phosphatidate, n-C18:1) (periplasm) | H2O + 1,2-dioctadec-11-enoyl-sn-glycerol 3-phosphate ⇌ H+ + octadecenoate + 1-octadec-11-enoyl-sn-glycerol 3-phosphate | cytosol | 3.1.1.4 | peg.3311 | -
Phospholipase A2 (phosphatidylethanolamine, n-C18:1) (periplasm) | H2O + phosphatidylethanolamine dioctadec-11-enoyl ⇌ H+ + L-2-Lysophosphatidylethanolamine + octadecenoate | cytosol | 3.1.1.4 | peg.3311 | -
Lysophospholipase L1 (2-acylglycerophosphoethanolamine, n-C18:0) (periplasm) | H2O + H+ + L-2-Lysophosphatidylethanolamine → Glycerophosphoethanolamine + ocdca | cytosol | 3.1.1.5 | peg.3307 | -
Lysophospholipase L2 (2-acylglycerophosphoglycerol, n-C18:0) | H2O + 2-Acyl-sn-glycero-3-phosphoglycerol octadecanoyl ⇌ H+ + ocdca + Glycerophosphoglycerol | cytosol | 3.1.1.5 | peg.3307 | -
Phospholipase A1 (phosphatidylethanolamine, n-C18:0) (periplasm) | H2O + phosphatidylethanolamine dioctadecanoyl ⇌ H+ + ocdca + 2-Acyl-sn-glycero-3-phosphoethanolamine (n-C18:0) | cytosol | 3.1.1.32 | peg.3311 | -
Phospholipase A2 (phosphatidylethanolamine, n-C18:0) (periplasm) | H2O + phosphatidylethanolamine dioctadecanoyl ⇌ 3 H+ + ocdca + L-2-Lysophosphatidylethanolamine | cytosol | 3.1.1.4 | peg.3311 | -
Lysophospholipase L2 (2-acylglycerophosphoglycerol, n-C14:0) | H2O + 2-Acyl-sn-glycero-3-phosphoglycerol tetradecanoyl ⇌ H+ + Glycerophosphoglycerol + Myristic acid | cytosol | 3.1.1.5 | peg.3307 | -
Lysophospholipase L2 (2-acylglycerophosphoglycerol, n-C16:0) | H2O + 2-Acyl-sn-glycero-3-phosphoglycerol hexadecanoyl ⇌ H+ + Palmitate + Glycerophosphoglycerol | cytosol | 3.1.1.5 | peg.3307 | -
Phospholipase A1 (phosphatidate, n-C16:0) (periplasm) | H2O + 1,2-dihexadecanoyl-sn-glycerol 3-phosphate ⇌ H+ + Palmitate + 2-hexadecanoyl-sn-glycerol 3-phosphate | cytosol | 3.1.1.32 | peg.3311 | -
Tetradecanoate transport via proton symport | H+ [extracellular] + Myristic acid [extracellular] ⇌ H+ [cytosol] + Myristic acid [cytosol] | several | - | peg.2194 | -
fatty-acid--CoA ligase (octadecenoate) | ATP + CoA + H+ + octadecenoate → PPi + AMP + Octadecenoyl-CoA | cytosol | 6.2.1.3 | (peg.1370) or (peg.1461) or (peg.2758) | -
Phospholipase A1 (phosphatidylglycerol, n-C18:1) (periplasm) | H2O + Phosphatidylglycerol dioctadec-11-enoyl ⇌ H+ + octadecenoate + 2-Acyl-sn-glycero-3-phosphoglycerol octadec-11-enoyl | cytosol | 3.1.1.32 | peg.3311 | -
Lysophospholipase L1 (2-acylglycerophosphotidate, n-C18:1) (periplasm) | H2O + 1-octadec-11-enoyl-sn-glycerol 3-phosphate ⇌ H+ + Glycerol-3-phosphate + octadecenoate | cytosol | 3.1.1.5 | peg.3307 | -
Phosphatidylglycerol synthase (n-C14:0) | Glycerol-3-phosphate + CDP-1,2-ditetradecanoylglycerol ⇌ CMP + Phosphatidylglycerophosphate ditetradecanoyl | cytosol | 2.7.8.5 | (peg.1308) or (peg.1785) | -
phosphatidylglycerol phosphate phosphatase (n-C14:0) | H2O + Phosphatidylglycerophosphate ditetradecanoyl → Phosphate + H+ + Phosphatidylglycerol ditetradecanoyl | cytosol | 3.1.3.27 | (peg.342) or (peg.1229) | -
Lysophospholipase L1 (2-acylglycerophosphotidate, n-C14:1) (periplasm) | H2O + 1-tetradec-7-enoyl-sn-glycerol 3-phosphate ⇌ H+ + Glycerol-3-phosphate + tetradecenoate | cytosol | 3.1.1.5 | peg.3307 | -
glycerol-3-phosphate acyltransferase (C16:1) | Glycerol-3-phosphate + Hexadecenoyl-ACP → ACP + 1-hexadec-9-enoyl-sn-glycerol 3-phosphate | cytosol | 2.3.1.15 | (peg.1053 and peg.2836) or (peg.3060) | -
1-hexadec-7-enoyl-sn-glycerol 3-phosphate O-acyltransferase (n-C16:1) | Hexadecenoyl-ACP + 1-hexadec-9-enoyl-sn-glycerol 3-phosphate → ACP + 1,2-dihexadec-9-enoyl-sn-glycerol 3-phosphate | cytosol | 2.3.1.51 | peg.2800 | -
diacylglycerol kinase (n-C16:1) | ATP + 1,2-Diacyl-sn-glycerol dihexadec-9-enoyl ⇌ ADP + 1,2-dihexadec-9-enoyl-sn-glycerol 3-phosphate | cytosol | 2.7.1.107 | peg.3061 | -
CDP-diacylglycerol synthetase (n-C16:1) | CTP + 1,2-dihexadec-9-enoyl-sn-glycerol 3-phosphate ⇌ PPi + CDP-1,2-dihexadec-9-enoylglycerol | cytosol | 2.7.7.41 | (peg.1309) or (peg.161) | -
CDP-Diacylglycerol pyrophostatase (n-C16:1) | H2O + CDP-1,2-dihexadec-9-enoylglycerol → CMP + 1,2-dihexadec-9-enoyl-sn-glycerol 3-phosphate | cytosol | 3.6.1.26 | peg.3217 | -
Phospholipase A2 (phosphatidate, n-C16:1) (periplasm) | H2O + 1,2-dihexadec-9-enoyl-sn-glycerol 3-phosphate ⇌ H+ + hexadecenoate + 1-hexadec-9-enoyl-sn-glycerol 3-phosphate | cytosol | 3.1.1.4 | peg.3311 | -
fatty-acid--CoA ligase (hexadecenoate), peroxisomal | ATP + CoA + H+ + hexadecenoate → PPi + AMP + Hexadecenoyl-CoA | cytosol | 6.2.1.3 | (peg.1370) or (peg.1461) or (peg.2758) | -
Phospholipase A2 (phosphatidylethanolamine, n-C16:1) (periplasm) | H2O + phosphatidylethanolamine dihexadec-9enoyl ⇌ H+ + hexadecenoate + 1-Acyl-sn-glycero-3-phosphoethanolamine hexadec-9-enoyl | cytosol | 3.1.1.4 | peg.3311 | -
Phospholipase A2 (phosphatidylglycerol, n-C16:1) (periplasm) | H2O + Phosphatidylglycerol dihexadec-9-enoyl ⇌ H+ + hexadecenoate + 1-Acyl-sn-glycero-3-phosphoglycerol hexadec-9-enoyl | cytosol | 3.1.1.4 | peg.3311 | -
Phosphatidylserine syntase (n-C16:1) | L-Serine + CDP-1,2-dihexadec-9-enoylglycerol → CMP + H+ + phosphatidylserine dihexadec-9-enoyl | cytosol | 2.7.8.8 | peg.2415 | -
Phosphatidylserine decarboxylase (n-C16:1) | 2 H+ + phosphatidylserine dihexadec-9-enoyl ⇌ CO2 + phosphatidylethanolamine dihexadec-9enoyl | cytosol | 4.1.1.65 | peg.3964 | -
Phosphatidylglycerol synthase (n-C14:1) | Glycerol-3-phosphate + CDP-1,2-ditetradec-7-enoylglycerol ⇌ CMP + Phosphatidylglycerophosphate ditetradec-7-enoyl | cytosol | 2.7.8.5 | (peg.1308) or (peg.1785) | -